Inorganic Ion Transport and Metabolism in Coprococcus eutactus ATCC 27759
Subsystem of EMBL GEMs Coprococcus eutactus ATCC 27759, a genome-scale metabolic model of Coprococcus eutactus ATCC 27759. It holds 17 reactions and 12 genes.
The model file names no subsystems; reactions are grouped by the subsystem or pathway that their identifiers have in BiGG, VMH, KEGG or MetaCyc, so a group may be only a fragment of its pathway.

1. Calcium / sodium antiporter (1:1)
   Calcium [cytosol] + Sodium [periplasm] ⇌ Sodium [cytosol] + Calcium [periplasm]
   Genes: NQ536_RS09485 [WP_004849304_1]

2. Cadmium (+2) transport in via permease (no H+)
   Cadmium [periplasm] → Cadmium [cytosol]

3. Chloride transport out via proton antiport (2:1) (periplasm)
   H+ [cytosol] + 2 Chloride [periplasm] → 2 Chloride [cytosol] + H+ [periplasm]
   Genes: WP_004848804.1

4. Iron (II) transport via ABC system (periplasm)
   ATP [cytosol] + H2O [cytosol] + Fe2+ [periplasm] → ADP [cytosol] + Fe2+ [cytosol] + H+ [cytosol] + Phosphate [cytosol]
   Genes: WP_004852135.1 or hflX [WP_004852893_1] or era [WP_004853967_1]

5. Fe-enterobactin transport via ABC system (periplasm), EC 3.6.3.34
   ATP [cytosol] + H2O [cytosol] + Fe-enterobactin [periplasm] → ADP [cytosol] + Fe-enterobactin [cytosol] + H+ [cytosol] + Phosphate [cytosol]

6. Fe-enterobactin reduction (Fe(III)-unloading)
   FADH2 + 2 Fe-enterobactin → 2 Enterochelin + FAD + 2 Fe2+ + 2 H+  (cytosol)

7. Glycosyl transferase
   Enterochelin + UDPglucose → H+ + UDP + Enterobactin monoglycosylated  (cytosol)

8. Glycosyl transferase
   UDPglucose + Enterobactin monoglycosylated → H+ + UDP + Salmochelin-S4  (cytosol)

9. Enterochelin transport (secretion periplasm)
   Enterochelin [periplasm] + H+ [periplasm] → H+ [cytosol] + Enterochelin [extracellular space]

10. Potassium transport in via proton symport (periplasm)
   H+ [periplasm] + Potassium [periplasm] → H+ [cytosol] + Potassium [cytosol]
   Genes: trkA [WP_004851402_1]

11. Magnesium (Mg+2) ABC transporter (ubtake, periplasm), EC 3.6.3.2
   ATP [cytosol] + H2O [cytosol] + Magnesium [periplasm] → ADP [cytosol] + H+ [cytosol] + Magnesium [cytosol] + Phosphate [cytosol]
   Genes: NQ536_RS12510 [WP_044997933_1]

12. Ammonia reversible transport (periplasm)
   Ammonium [periplasm] ⇌ Ammonium [cytosol]
   Genes: none (spontaneous)

13. Phosphate transport via ABC system (uptake, periplasm), EC 3.6.3.27
   ATP [cytosol] + H2O [cytosol] + Phosphate [periplasm] → ADP [cytosol] + H+ [cytosol] + 2 Phosphate [cytosol]

14. Salmochelin S4 transport secretion periplasm
   H+ [periplasm] + Salmochelin-S4 [periplasm] → H+ [cytosol] + Salmochelin-S4 [extracellular space]

15. Thiosulfate transport via ABC system (periplasm), EC 3.6.3.25
   ATP [cytosol] + H2O [cytosol] + Thiosulfate [periplasm] → ADP [cytosol] + H+ [cytosol] + Phosphate [cytosol] + Thiosulfate [cytosol]
   Genes: NQ536_RS01855 [WP_004851740_1] and NQ536_RS01850 [WP_004851742_1] and cysT [WP_004851744_1] and NQ536_RS01840 [WP_004851746_1]

16. Zinc (Zn+2) ABC transporter, efflux (periplasm), EC 3.6.3.5
   ATP [cytosol] + H2O [cytosol] + Zinc [cytosol] → ADP [cytosol] + H+ [cytosol] + Phosphate [cytosol] + Zinc [periplasm]
   Genes: NQ536_RS10225 [WP_004850222_1]

17. Zinc transport in via permease (no H+)
   Zinc [periplasm] → Zinc [cytosol]